One subsystem of AGORA2 Clostridium sp MSTE9, a genome-scale metabolic model of Clostridium sp MSTE9, version 2.01: 10 reactions and 7 genes.

1. 3,4-Dihydroxy-2-butanone-4-phosphate synthase, EC 4.1.99.12
   D-ribulose 5-phosphate(2-) -> 3,4-dihydroxy-2-butanone 4-phosphate + Formate + H+  (cytosol)
   Genes: HMPREF1141_RS15255 and HMPREF1141_RS15255

2. riboflavin synthase, EC 2.5.1.9
   4-(1-D-Ribitylamino)-5-aminouracil + 3,4-dihydroxy-2-butanone 4-phosphate -> 6,7-Dimethyl-8-(1-D-ribityl)lumazine + 2 H2O + phosphate  (cytosol)
   Genes: HMPREF1141_RS15260

3. riboflavin synthase, EC 2.5.1.9
   2 6,7-Dimethyl-8-(1-D-ribityl)lumazine -> 4-(1-D-Ribitylamino)-5-aminouracil + Riboflavin  (cytosol)
   Genes: HMPREF1141_RS15250

4. Riboflavin Kinase, EC 2.7.1.26
   ATP + Riboflavin -> ADP + FMN + H+  (cytosol)
   Genes: HMPREF1141_RS05345 and HMPREF1141_RS05345

5. FMN Adenylyltransferase, EC 2.7.7.2
   ATP + FMN + H+ -> FAD + Diphosphate  (cytosol)
   Genes: HMPREF1141_RS05345 and HMPREF1141_RS05345

6. Ferroxidase, EC 1.16.3.1
   4 Fe2+ + 4 H+ + O2 -> 4 Fe3+ + 2 H2O  (cytosol)
   Genes: HMPREF1141_RS05570

7. GTP cyclohydrolase II, EC 3.5.4.25
   GTP + 3 H2O -> 2,5-Diamino-6-hydroxy-4-(5-phosphoribosylamino)-pyrimidine + Formate + 2 H+ + Diphosphate  (cytosol)
   Genes: HMPREF1141_RS15255

8. diaminohydroxyphosphoribosylaminopyrimidine deaminase, EC 3.5.4.26
   2,5-Diamino-6-hydroxy-4-(5-phosphoribosylamino)-pyrimidine + H2O + H+ -> 5-Amino-6-(5-phosphoribosylamino)uracil + Ammonium  (cytosol)
   Genes: HMPREF1141_RS15245 and HMPREF1141_RS15245

9. 5-amino-6-(5-phosphoribosylamino)uracil reductase, EC 1.1.1.193
   5-Amino-6-(5-phosphoribosylamino)uracil + H+ + NADPH -> 5-Amino-6-(5-phosphoribitylamino)uracil + NADP+  (cytosol)
   Genes: HMPREF1141_RS15245

10. GTP diphosphokinase, EC 2.7.6.5
   ATP + GTP -> AMP + Guanosine 3-diphosphate 5-triphosphate + H+  (cytosol)
   Genes: HMPREF1141_RS15080

Genes: HMPREF1141_RS15245, HMPREF1141_RS15255, HMPREF1141_RS05570, HMPREF1141_RS05345, HMPREF1141_RS15080, HMPREF1141_RS15260, HMPREF1141_RS15250

Subsystem: Vitamin B2 metabolism